Amino sugar and nucleotide sugar metabolism in Porphyromonas asaccharolytica (metagenomic species pangenome msp_1570)
Subsystem of Gut microbiome atlas model msp_1570, a genome-scale metabolic model of Porphyromonas asaccharolytica (metagenomic species pangenome msp_1570). It holds 14 reactions.
The model file names no subsystems; reactions are grouped by the subsystem or pathway that their identifiers have in BiGG, VMH, KEGG or MetaCyc, so a group may be only a fragment of its pathway.

- H2O + Chitobiose -> 2 N-Acetyl-D-glucosamine in the cytosol. Hexosaminidase (EC 3.2.1.52), no gene assigned.
- Neu5Ac <-> Pyruvate + N-Acetyl-D-mannosamine in the cytosol. N-Acetylneuraminate pyruvate-lyase (EC 4.1.3.3), no gene assigned.
- ATP + N-Acetyl-D-mannosamine -> ADP + N-Acetylmannosamine 6-phosphate in the cytosol. ATP:N-acyl-D-mannosamine 6-phosphotransferase (EC 2.7.1.60), no gene assigned.
- D-Glucosamine1-phosphate <-> D-Glucosamine phosphate in the cytosol. D-Glucosamine 1-phosphate 1,6-phosphomutase (EC 5.4.2.10, 5.4.2.2), no gene assigned.
- H2O + D-Glucosamine phosphate <-> NH3 + D-fructose-6-phosphate in the cytosol. D-Glucosamine-6-phosphate ketol-isomerase(deaminating) (EC 3.5.99.6), no gene assigned.
- Acetyl-CoA + D-Glucosamine1-phosphate -> CoA + H+ + N-Acetyl-D-glucosamine1-phosphate in the cytosol. Acetyl-CoA:D-glucosamine-1-phosphate N-acetyltransferase (EC 2.3.1.157, 2.3.1.4), no gene assigned.
- UTP + N-Acetyl-D-glucosamine1-phosphate <-> PPi + UDP-N-acetylglucosamine in the cytosol. UTP:N-acetyl-alpha-D-glucosamine-1-phosphate uridylyltransferase (EC 2.7.7.23), no gene assigned.
- UDP-N-acetylglucosamine <-> UDP-N-acetyl-D-mannosamine in the cytosol. UDP-N-acetyl-D-glucosamine 2-epimerase (EC 5.1.3.14), no gene assigned.
- H2O + UDP-N-acetyl-D-mannosamine -> UDP + N-Acetyl-D-mannosamine in the cytosol. rxn01953 (EC 3.1.4.-, 5.1.3.14), no gene assigned.
- UDP-N-acetylglucosamine + Phosphoenolpyruvate <-> Phosphate + H+ + UDP-N-acetylglucosamine enolpyruvate in the cytosol. Phosphoenolpyruvate:UDP-N-acetyl-D-glucosamine (EC 2.5.1.7), no gene assigned.
- NADH + H+ + UDP-N-acetylglucosamine enolpyruvate -> NAD + UDP-MurNAc in the cytosol. UDP-N-acetylmuramate:NADP+ oxidoreductase (EC 1.1.1.158), no gene assigned.
- NADPH + H+ + UDP-N-acetylglucosamine enolpyruvate -> NADP + UDP-MurNAc in the cytosol. UDP-N-acetylmuramate:NADP+ oxidoreductase (EC 1.1.1.158), no gene assigned.
- H2O + 2 NAD + UDP-N-acetyl-D-galactosamine -> 2 NADH + 3 H+ + UDP-N-acetyl-D-galactosaminuronic acid in the cytosol. rxn04703 (EC 1.1.1.-), no gene assigned.
- Undecaprenylphosphate + UDP-L-Ara4FN <-> UDP + Undecaprenyl phosphate alpha-L-Ara4FN in the cytosol. rxn07476 (EC 2.7.8.-), no gene assigned.